One subsystem of Saccharomyces cerevisiae_ActSeekN-O-2881.031673918169 (SandraCastilloPriego/CarveFungi), a genome-scale metabolic model of Saccharomyces cerevisiae: 5 reactions and 2 genes.
The model file names no subsystems; reactions are grouped by the subsystem or pathway that their identifiers have in BiGG, VMH, KEGG or MetaCyc, so a group may be only a fragment of its pathway.

1. Delta3-Delta2-enoyl-CoA isomerase (5.3.3.8), EC 5.3.3.21
   (3Z)-decenoyl-CoA <=> (2E)-decenoyl-CoA  (cytosol)
   Genes: NP_013386.1 or NP_014823.3

2. Delta3-Delta2-enoyl-CoA isomerase (5.3.3.8), EC 5.3.3.21
   (3Z)-decenoyl-CoA <=> (2E)-decenoyl-CoA  (peroxisome)

3. 3-cis-Dodecenoyl-CoA delta3-cis-delta2-trans-isomerase (5.3.3.8), EC 5.3.3.21
   (3E)-dodecenoyl-CoA <=> (2E)-dodecenoyl-CoA  (cytosol)
   Genes: NP_013386.1 or NP_014823.3

4. 3-cis-Dodecenoyl-CoA delta3-cis-delta2-trans-isomerase (5.3.3.8), EC 5.3.3.21
   (3E)-dodecenoyl-CoA <=> (2E)-dodecenoyl-CoA  (peroxisome)

5. Delta3-Delta2-enoyl-CoA isomerase (5.3.3.8), EC 5.3.3.21
   (3Z)-octenoyl-CoA <=> (2E)-octenoyl-CoA  (peroxisome)

Genes: NP_013386.1, NP_014823.3

Subsystem: oleate beta-oxidation (isomerase-dependent, yeast)